Alanine and aspartate metabolism in Variovorax paradoxus B4
Subsystem of AGORA2 Variovorax paradoxus B4, a genome-scale metabolic model of Variovorax paradoxus B4, version 2.01. It holds 10 reactions and 37 genes.

1. Alanine Racemase, EC 5.1.1.1
   L-alanine <-> D-alanine  (cytosol)
   Genes: VAPA_RS01415

2. D-alanine--D-alanine ligase (EC 6.3.2.4)
   2 D-alanine + ATP -> ADP + D-Alanyl-D-alanine + H+ + phosphate  (cytosol)

3. D-Amino acid dehydrogenase, EC 1.4.99.1
   D-alanine + FAD + H2O -> FADH2 + Ammonium + Pyruvate  (cytosol)
   Genes: VAPA_RS18745 or VAPA_RS04015 or VAPA_RS08100 or VAPA_RS27415 or VAPA_RS32495 or VAPA_RS14545 or VAPA_RS16080 or VAPA_RS20325

4. ala-L[c]:3-oxopropanoate aminotransferase, EC 2.6.1.18
   2-methyl-3-oxopropanoate + L-alanine <-> (S)-3-aminoisobutyric acid + Pyruvate  (cytosol)
   Genes: VAPA_RS24315 or VAPA_RS08265

5. Argininosuccinate Lyase, EC 4.3.2.1
   N(omega)-(L-Arginino)succinate <-> L-arginine + Fumarate  (cytosol)
   Genes: VAPA_RS03525 or VAPA_RS07175

6. Argininosuccinate Synthase, EC 6.3.4.5
   L-aspartate + ATP + L-citrulline -> AMP + N(omega)-(L-Arginino)succinate + H+ + Diphosphate  (cytosol)
   Genes: VAPA_RS19235

7. Asparagine Synthase (Glutamine-Hydrolysing), EC 6.3.5.4
   L-aspartate + ATP + L-glutamine + H2O -> AMP + L-asparagine + L-glutamate + H+ + Diphosphate  (cytosol)

8. L-Asparagine Amidohydrolase / Cyanoamino Acid Metabolism / Nitrogen Metabolism Ec:3.5.1.1 Ec:3.5.1.38
   L-asparagine + H2O -> L-aspartate + Ammonium  (cytosol)
   Genes: VAPA_RS24055 or VAPA_RS14345

9. L-aspartase, EC 4.3.1.1
   L-aspartate -> Fumarate + Ammonium  (cytosol)
   Genes: VAPA_RS04385 or VAPA_RS18480

10. Aspartate Transaminase, EC 2.6.1.1
   2-Oxoglutarate + L-aspartate <-> L-glutamate + Oxaloacetate  (cytosol)
   Genes: VAPA_RS11950 or VAPA_RS15680 or VAPA_RS30685 or VAPA_RS19550 or VAPA_RS07005 or VAPA_RS17880 or VAPA_RS09450 or VAPA_RS26605 or VAPA_RS03180 or VAPA_RS04000 or VAPA_RS28290 or VAPA_RS32770 or VAPA_RS19635 or VAPA_RS01875 or VAPA_RS05125 or VAPA_RS23525 or VAPA_RS18340 or VAPA_RS00355 or VAPA_RS13950